Cardiolipin Biosynthesis CL(8:0/a-15:0/i-16:0/a-21:0) (PW365143)

Organism: Homo sapiens
Category: Metabolic

Description
Cardiolipin (CL) is an important component of the inner mitochondrial membrane where it constitutes about 20% of the total lipid composition. It is essential for the optimal function of numerous enzymes that are involved in mitochondrial energy metabolism (Wikipedia). Cardiolipin biosynthesis occurs mainly in the mitochondria, but there also exists an alternative synthesis route for CDP-diacylglycerol that takes place in the endoplasmic reticulum. This second route may supplement this pathway. All membrane-localized enzymes are coloured dark green in the image. First, dihydroxyacetone phosphate (or glycerone phosphate) from glycolysis is used by the cytosolic enzyme glycerol-3-phosphate dehydrogenase [NAD(+)] to synthesize sn-glycerol 3-phosphate. Second, the mitochondrial outer membrane enzyme glycerol-3-phosphate acyltransferase esterifies an acyl-group to the sn-1 position of sn-glycerol 3-phosphate to form 1-acyl-sn-glycerol 3-phosphate (lysophosphatidic acid or LPA). Third, the enzyme 1-acyl-sn-glycerol-3-phosphate acyltransferase converts LPA into phosphatidic acid (PA or 1,2-diacyl-sn-glycerol 3-phosphate) by esterifying an acyl-group to the sn-2 position of the glycerol backbone. PA is then transferred to the inner mitochondrial membrane to continue cardiolipin synthesis. Fourth, magnesium-dependent phosphatidate cytidylyltransferase catalyzes the conversion of PA into CDP-diacylglycerol. Fifth, CDP-diacylglycerol--glycerol-3-phosphate 3-phosphatidyltransferase synthesizes phosphatidylglycerophosphate (PGP). Sixth, phosphatidylglycerophosphatase and protein-tyrosine phosphatase dephosphorylates PGP to form phosphatidylglycerol (PG). Last, cardiolipin synthase catalyzes the synthesis of cardiolipin by transferring a phosphatidyl group from a second CDP-diacylglycerol to PG. It requires a divalent metal cation cofactor.

Reactions among these elements
1. Dihydroxyacetone phosphate + NADH => Glycerol 3-phosphate + NAD; catalyst: Glycerol-3-phosphate dehydrogenase [NAD(+)], cytoplasmic (GPD1)
2. Octanoyl-CoA + Glycerol 3-phosphate => Coenzyme A + LysoPA(8:0/0:0); catalyst: Glycerol-3-phosphate acyltransferase (GPAM)
3. LysoPA(8:0/0:0) + Anteisopentadecanoyl-CoA => Coenzyme A + PA(8:0/a-15:0); catalyst: 1-Acyl-sn-glycerol-3-phosphate acyltransferase epsilon

Proteins
Glycerol-3-phosphate dehydrogenase [NAD(+)], cytoplasmic (GPD1, P21695); 1-Acyl-sn-glycerol-3-phosphate acyltransferase epsilon (AGPAT5, Q9NUQ2); Phosphatidate cytidylyltransferase 2 (CDS2, O95674); CDP-diacylglycerol--glycerol-3-phosphate 3-phosphatidyltransferase, mitochondrial (PGS1, Q32NB8); Phosphatidylglycerophosphatase and protein-tyrosine phosphatase 1 (PTPMT1, Q8WUK0); Cardiolipin synthase (CRLS1, Q9UJA2); Glycerol-3-phosphate acyltransferase

Genes in the diagram
GPAM

Metabolites
Anteisopentadecanoyl-CoA; CDP-DG(i-16:0/a-21:0); Coenzyme A; Cytidine monophosphate; Cytidine triphosphate; Dihydroxyacetone phosphate; Glycerol 3-phosphate; Hydrogen Ion; LysoPA(8:0/0:0); NAD; NADH; Octanoyl-CoA; PA(8:0/a-15:0); PG(16:0/16:0); Phosphate; Pyrophosphate; Water

References
PMID 16678169, PMID 21173190, PMID 22409430, PMID 18238778, PMID 16460752